Pathway: Glycine, serine and threonine metabolism - Providencia stuartii BE2467
KEGG pathway psta00260
Organism: Providencia stuartii BE2467 (Prokaryotes > Bacteria > Enterobacteria > Providencia)
The steps and any description are KEGG's general ones. This genome's genes are matched to them by orthology.
Only part of this genome's gene assignments is listed here.
Class: Metabolism > Amino acid metabolism

Threonine biosynthesis, aspartate => homoserine => threonine (module M00018, complete in this genome)
(1) L-Aspartate => 4-Phospho-L-aspartate. ATP + L-Aspartate <=> ADP + 4-Phospho-L-aspartate (R00480, EC 2.7.2.4). Catalysed by aspartate kinase: BGK56_11435; bifunctional aspartokinase / homoserine dehydrogenase 1: BGK56_10360; bifunctional aspartokinase / homoserine dehydrogenase 2: BGK56_14085.
(2) 4-Phospho-L-aspartate => L-Aspartate 4-semialdehyde. L-Aspartate 4-semialdehyde + Orthophosphate + NADP+ <=> 4-Phospho-L-aspartate + NADPH + H+ (R02291, EC 1.2.1.11). Catalysed by aspartate-semialdehyde dehydrogenase: BGK56_13430.
(3) L-Aspartate 4-semialdehyde <=> L-Homoserine. L-Homoserine + NAD+ <=> L-Aspartate 4-semialdehyde + NADH + H+ (R01773, EC 1.1.1.3). Catalysed by bifunctional aspartokinase / homoserine dehydrogenase 1: BGK56_10360; bifunctional aspartokinase / homoserine dehydrogenase 2: BGK56_14085. Alternatively: L-Homoserine + NADP+ <=> L-Aspartate 4-semialdehyde + NADPH + H+ (R01775, EC 1.1.1.3). Catalysed by bifunctional aspartokinase / homoserine dehydrogenase 1: BGK56_10360; bifunctional aspartokinase / homoserine dehydrogenase 2: BGK56_14085.
(4) L-Homoserine => O-Phospho-L-homoserine. ATP + L-Homoserine <=> ADP + O-Phospho-L-homoserine (R01771, EC 2.7.1.39). Catalysed by homoserine kinase: BGK56_10355.
(5) O-Phospho-L-homoserine => L-Threonine. O-Phospho-L-homoserine + H2O <=> L-Threonine + Orthophosphate (R01466, EC 4.2.3.1). Catalysed by threonine synthase: BGK56_10350.

Serine biosynthesis, glycerate-3P => serine (module M00020, complete in this genome)
(1) 3-Phospho-D-glycerate <=> 3-Phosphonooxypyruvate. 3-Phospho-D-glycerate + NAD+ <=> 3-Phosphonooxypyruvate + NADH + H+ (R01513, EC 1.1.1.95). Catalysed by D-3-phosphoglycerate dehydrogenase / 2-oxoglutarate reductase: BGK56_06880, BGK56_12935.
(2) 3-Phosphonooxypyruvate <=> O-Phospho-L-serine. O-Phospho-L-serine + 2-Oxoglutarate <=> 3-Phosphonooxypyruvate + L-Glutamate (R04173, EC 2.6.1.52). Catalysed by phosphoserine aminotransferase: BGK56_19450.
(3) O-Phospho-L-serine => L-Serine. O-Phospho-L-serine + H2O <=> L-Serine + Orthophosphate (R00582, EC 3.1.3.3). Catalysed by phosphoserine phosphatase: BGK56_10420.

Betaine biosynthesis, choline => betaine (module M00555, complete in this genome)
(1) Choline => Betaine aldehyde. Choline + Acceptor <=> Betaine aldehyde + Reduced acceptor (R01025, EC 1.1.99.1). Catalysed by choline dehydrogenase: BGK56_00705.
(2) Betaine aldehyde => Betaine. Betaine aldehyde + NAD+ + H2O <=> Betaine + NADH + 2 H+ (R02565, EC 1.2.1.8). Catalysed by betaine-aldehyde dehydrogenase: BGK56_00700. Alternatively: Betaine aldehyde + NADP+ + H2O <=> Betaine + NADPH + 2 H+ (R02566, EC 1.2.1.8). Catalysed by betaine-aldehyde dehydrogenase: BGK56_00700.

Glycine cleavage system (module M00621, complete in this genome)
(1) Glycine + Lipoylprotein <=> [Protein]-S8-aminomethyldihydrolipoyllysine + CO2 (R03425, EC 1.4.4.2). Catalysed by glycine cleavage system P protein (glycine dehydrogenase): BGK56_06830.
(2) [Protein]-S8-aminomethyldihydrolipoyllysine + Tetrahydrofolate <=> Dihydrolipoylprotein + 5,10-Methylenetetrahydrofolate + Ammonia (R04125, EC 2.1.2.10). Catalysed by glycine cleavage system T protein (aminomethyltransferase): gcvT (BGK56_06840).
(3) Dihydrolipoylprotein => Lipoylprotein. Dihydrolipoylprotein + NAD+ <=> Lipoylprotein + NADH + H+ (R03815, EC 1.8.1.4). Catalysed by dihydrolipoyl dehydrogenase: BGK56_06990.
(4) From the substrate of step 2: Glycine + Tetrahydrofolate => Ammonia + 5,10-Methylenetetrahydrofolate. Glycine + Tetrahydrofolate + NAD+ <=> 5,10-Methylenetetrahydrofolate + Ammonia + CO2 + NADH + H+ (R01221, EC 1.4.1.27). Catalysed by glycine cleavage system P protein (glycine dehydrogenase): BGK56_06830; dihydrolipoyl dehydrogenase: BGK56_06990; glycine cleavage system T protein (aminomethyltransferase): gcvT.

Further reactions
* Glycine <=> L-Serine. 5,10-Methylenetetrahydrofolate + Glycine + H2O <=> Tetrahydrofolate + L-Serine (R00945, EC 2.1.2.1). Catalysed by glycine hydroxymethyltransferase: BGK56_06395.
* L-Serine => Pyruvate. L-Serine <=> Pyruvate + Ammonia (R00220, EC 4.3.1.17, 4.3.1.19). Catalysed by L-serine dehydratase: BGK56_03855, BGK56_19175; threonine dehydratase: BGK56_14530.
* L-Serine + L-Homocysteine => L-Cystathionine. L-Serine + L-Homocysteine <=> L-Cystathionine + H2O (R01290, EC 4.2.1.22). Catalysed by cystathionine beta-synthase: BGK56_13330.
* L-Threonine <=> Glycine. L-Threonine <=> Glycine + Acetaldehyde (R00751, EC 4.1.2.48). Catalysed by threonine aldolase: BGK56_02940.
* Glycine <=> L-2-Amino-3-oxobutanoic acid. Acetyl-CoA + Glycine <=> CoA + L-2-Amino-3-oxobutanoic acid (R00371, EC 2.3.1.29). Catalysed by glycine C-acetyltransferase: BGK56_13775.
* Glycine <=> L-Allothreonine. L-Allothreonine <=> Glycine + Acetaldehyde (R06171, EC 4.1.2.48). Catalysed by threonine aldolase: BGK56_02940.
* L-Allothreonine => L-2-Amino-3-oxobutanoic acid. L-Allothreonine + NADP+ <=> L-2-Amino-3-oxobutanoic acid + NADPH + H+ (R10851, EC 1.1.1.381). Catalysed by 3-hydroxy acid dehydrogenase / malonic semialdehyde reductase: BGK56_03260.
* L-Threonine => 2-Oxobutanoate. L-Threonine <=> 2-Oxobutanoate + Ammonia (R00996, EC 4.3.1.19). Catalysed by threonine dehydratase: BGK56_14530.
* L-Threonine => L-2-Amino-3-oxobutanoic acid. L-Threonine + NAD+ <=> L-2-Amino-3-oxobutanoic acid + NADH + H+ (R01465, EC 1.1.1.103). Catalysed by threonine 3-dehydrogenase: BGK56_13780.
* L-Serine <=> D-Serine (R00589, EC 5.1.1.10). Catalysed by amino-acid racemase: BGK56_01810; amino-acid racemase: BGK56_03910.
* L-Serine => L-Cysteine. L-Serine + Hydrogen sulfide <=> L-Cysteine + H2O (R00891, EC 4.2.1.22). Catalysed by cystathionine beta-synthase: BGK56_13330.
* L-Serine => Phosphatidylserine. CDP-diacylglycerol + L-Serine <=> CMP + Phosphatidylserine (R01800, EC 2.7.8.8). Catalysed by CDP-diacylglycerol---serine O-phosphatidyltransferase: pssA (BGK56_18025).
* L-Serine => L-Tryptophan. L-Serine + Indoleglycerol phosphate <=> L-Tryptophan + D-Glyceraldehyde 3-phosphate + H2O (R02722, EC 4.2.1.20). Catalysed by tryptophan synthase alpha chain: BGK56_03515; tryptophan synthase beta chain: BGK56_03510.
* D-Glycerate <=> Hydroxypyruvate. D-Glycerate + NAD+ <=> Hydroxypyruvate + NADH + H+ (R01388, EC 1.1.1.81). Catalysed by glyoxylate/hydroxypyruvate reductase: ghrA (BGK56_02150).
* D-Glycerate <=> Hydroxypyruvate. D-Glycerate + NADP+ <=> Hydroxypyruvate + NADPH + H+ (R01392, EC 1.1.1.79, 1.1.1.81). Catalysed by glyoxylate/hydroxypyruvate reductase: ghrA.
* D-Glycerate => 2-Phospho-D-glycerate. D-Glycerate + ATP <=> 2-Phospho-D-glycerate + ADP (R08572, EC 2.7.1.165). Catalysed by glycerate 2-kinase: BGK56_15940.
* 2-Phospho-D-glycerate <=> 3-Phospho-D-glycerate (R01518, EC 5.4.2.11). Catalysed by 2,3-bisphosphoglycerate-dependent phosphoglycerate mutase: gpmA (BGK56_18685); 2,3-bisphosphoglycerate-dependent phosphoglycerate mutase: BGK56_10380.

Modules complete in this genome
* Serine biosynthesis, glycerate-3P => serine (M00020)
* Threonine biosynthesis, aspartate => homoserine => threonine (M00018)
* Betaine biosynthesis, choline => betaine (M00555)
* Glycine cleavage system (M00621)
